One subsystem of 29388.0 (lanl/friendlyNets), a genome-scale metabolic model of Staphylococcus capitis: 9 reactions and 7 genes.
The model file names no subsystems; reactions are grouped by the subsystem or pathway that their identifiers have in BiGG, VMH, KEGG or MetaCyc, so a group may be only a fragment of its pathway.

- NADP + 5-Methyltetrahydrofolate <=> NADPH + 5-10-Methylenetetrahydrofolate + H+ in the cytosol. 5-methyltetrahydrofolate:NADP+ oxidoreductase (EC 1.5.1.20), encoded by WP_016898409.1.
- NADP + 5-10-Methylenetetrahydrofolate <=> 5-10-Methenyltetrahydrofolate + NADPH in the cytosol. 5,10-methylenetetrahydrofolate:NADP+ oxidoreductase (EC 1.5.1.5), encoded by WP_002452926.1.
- H2O + 5-10-Methenyltetrahydrofolate <=> H+ + 10-Formyltetrahydrofolate in the cytosol. 5,10-Methenyltetrahydrofolate 5-hydrolase(decyclizing) (EC 3.5.4.9), encoded by WP_002452926.1.
- N-Formyl-GAR + 2 H+ + Tetrahydrofolate <=> GAR + H2O + 5-10-Methenyltetrahydrofolate in the cytosol. rxn03005 (EC 2.1.2.2), encoded by WP_002452934.1.
- H2O + 5-10-Methenyltetrahydrofolate <=> H+ + 5-Formyltetrahydrofolate in the cytosol. S-Aminomethyldihydrolipoylprotein:(6S)-tetrahydrofolate aminomethyltransferase (ammonia-forming) (EC 2.1.2.10), encoded by WP_002453713.1.
- 5-Formyltetrahydrofolate + ATP => ADP + Phosphate + 5-10-Methenyltetrahydrofolate in the cytosol. 5-Formyltetrahydrofolate cyclo-ligase (ADP-forming) (EC 6.3.3.2), encoded by WP_029625710.1.
- ATP + Formate + Tetrahydrofolate => ADP + Phosphate + 10-Formyltetrahydrofolate in the cytosol. Formate:tetrahydrofolate ligase (ADP-forming) (EC 6.3.4.3), encoded by WP_267263572.1.
- NADP + Tetrahydrofolate <=> NADPH + H+ + Dihydrofolate in the cytosol. 5,6,7,8-Tetrahydrofolate:NADP+ oxidoreductase (EC 1.5.1.3), encoded by WP_002453254.1.
- Dihydrofolate + NADP <=> Folate + NADPH + H+ in the cytosol. Dihydrofolate:NADP+ oxidoreductase (EC 1.5.1.3), encoded by WP_002453254.1.

Subsystem: One carbon pool by folate